v4.1.2 (JBiaggi/GECKO): Reactions with no subsystem (part 8 of 10)
Organism: Yarrowia lipolytica
2002 reactions and 838 genes.

1533. ethanolamine transport (y001149)
   ethanolamine [extracellular] => ethanolamine [cytoplasm]
   Evidence: PMID 15201274
   Note: Modeling reaction required for intercellular transport, gene unknown

1534. ethanolamine transport (reversible) (y001149_REV)
   ethanolamine [cytoplasm] => ethanolamine [extracellular]
   Evidence: PMID 15201274
   Note: Modeling reaction required for intercellular transport, gene unknown

1535. folic acid transport (y001164)
   folate [extracellular] => folate [cytoplasm]
   Evidence: PMID 15215118
   Note: Modeling reaction required for intercellular transport, gene unknown

1536. folic acid transport (reversible) (y001164_REV)
   folate [cytoplasm] => folate [extracellular]
   Evidence: PMID 15215118
   Note: Modeling reaction required for intercellular transport, gene unknown

1537. glycero-3-phospho-1-inositol transport (y001169)
   1-(sn-glycero-3-phospho)-1D-myo-inositol [extracellular] => 1-(sn-glycero-3-phospho)-1D-myo-inositol [cytoplasm]
   Evidence: PMID 15145930
   Note: Reaction included due to bidirectional BLAST with S. cerevisiae gene, added by getModelFromHomology

1538. glycero-3-phospho-1-inositol transport (reversible) (y001169_REV)
   1-(sn-glycero-3-phospho)-1D-myo-inositol [cytoplasm] => 1-(sn-glycero-3-phospho)-1D-myo-inositol [extracellular]
   Evidence: PMID 15145930
   Note: Reaction included due to bidirectional BLAST with S. cerevisiae gene, added by getModelFromHomology

1539. 1-(sn-glycero-3-phospho)-1D-myo-inositol transport, cell envelope-cytoplasm (reversible) (y003607_REV)
   1-(sn-glycero-3-phospho)-1D-myo-inositol [cytoplasm] => 1-(sn-glycero-3-phospho)-1D-myo-inositol [cell envelope]
   Note: Modeling reaction required for intercellular transport, gene unknown

1540. 1-(sn-glycero-3-phospho)-1D-myo-inositol transport, cell envelope-cytoplasm (y003607)
   1-(sn-glycero-3-phospho)-1D-myo-inositol [cell envelope] => 1-(sn-glycero-3-phospho)-1D-myo-inositol [cytoplasm]
   Note: Modeling reaction required for intercellular transport, gene unknown

1541. glycero-3-phosphocholine transport (y001170)
   sn-glycero-3-phosphocholine [extracellular] => sn-glycero-3-phosphocholine [cytoplasm]
   Evidence: PMID 15145930
   Note: Reaction included due to bidirectional BLAST with S. cerevisiae gene, added by getModelFromHomology

1542. glycero-3-phosphocholine transport (reversible) (y001170_REV)
   sn-glycero-3-phosphocholine [cytoplasm] => sn-glycero-3-phosphocholine [extracellular]
   Evidence: PMID 15145930
   Note: Reaction included due to bidirectional BLAST with S. cerevisiae gene, added by getModelFromHomology

1543. sn-glycero-3-phosphocholine transport, ER membrane-cytoplasm (reversible) (y003570_REV)
   sn-glycero-3-phosphocholine [cytoplasm] => sn-glycero-3-phosphocholine [endoplasmic reticulum membrane]
   Note: Modeling reaction required for intercellular transport, gene unknown

1544. sn-glycero-3-phosphocholine transport, ER membrane-cytoplasm (y003570)
   sn-glycero-3-phosphocholine [endoplasmic reticulum membrane] => sn-glycero-3-phosphocholine [cytoplasm]
   Note: Modeling reaction required for intercellular transport, gene unknown

1545. sn-glycero-3-phosphocholine transport, cell envelope-cytoplasm (reversible) (y003606_REV)
   sn-glycero-3-phosphocholine [cytoplasm] => sn-glycero-3-phosphocholine [cell envelope]
   Note: Modeling reaction required for intercellular transport, gene unknown

1546. sn-glycero-3-phosphocholine transport, cell envelope-cytoplasm (y003606)
   sn-glycero-3-phosphocholine [cell envelope] => sn-glycero-3-phosphocholine [cytoplasm]
   Note: Modeling reaction required for intercellular transport, gene unknown

1547. glycerol transport (y001171)
   glycerol [extracellular] + H+ [extracellular] => glycerol [cytoplasm] + H+ [cytoplasm]
   Evidence: PMID 15703210, 21623372
   Note: Reaction included due to orthology and bidirectional BLAST with S. cerevisiae gene, added by getModelFromHomology

1548. glycerol transport via channel (y001172)
   glycerol [cytoplasm] => glycerol [extracellular]
   Note: Reaction included due to orthology with S. cerevisiae gene, added by getModelFromHomology

1549. glycerol transport, lipid particle-cytoplasm (reversible) (y003597_REV)
   glycerol [cytoplasm] => glycerol [lipid particle]
   Note: Modeling reaction required for intercellular transport, gene unknown

1550. glycerol transport, lipid particle-cytoplasm (y003597)
   glycerol [lipid particle] => glycerol [cytoplasm]
   Note: Modeling reaction required for intercellular transport, gene unknown

1551. glycerol transport, mm - cy (reversible) (y300079_REV)
   glycerol [cytoplasm] => glycerol [mitochondrial membrane]
   Note: Added via addRxnsGenesMets()

1552. glycerol transport, mm - cy (y300079)
   glycerol [mitochondrial membrane] => glycerol [cytoplasm]
   Note: Added via addRxnsGenesMets()

1553. glycine transport (y001173)
   H+ [extracellular] + L-glycine [extracellular] => H+ [cytoplasm] + L-glycine [cytoplasm]
   Evidence: PMID 9573211
   Note: Reaction included due to orthology and bidirectional BLAST with S. cerevisiae gene, added by getModelFromHomology

1554. glycine transport (reversible) (y001173_REV)
   H+ [cytoplasm] + L-glycine [cytoplasm] => H+ [extracellular] + L-glycine [extracellular]
   Evidence: PMID 9573211
   Note: Reaction included due to orthology and bidirectional BLAST with S. cerevisiae gene, added by getModelFromHomology

1555. glycine transport (y001811)
   L-glycine [cytoplasm] => L-glycine [mitochondrion]
   Note: Modeling reaction required for intercellular transport, gene unknown

1556. glycine transport (reversible) (y001811_REV)
   L-glycine [mitochondrion] => L-glycine [cytoplasm]
   Note: Modeling reaction required for intercellular transport, gene unknown

1557. guanine transport (y001176)
   guanine [extracellular] + H+ [extracellular] => guanine [cytoplasm] + H+ [cytoplasm]
   Note: Reaction included due to orthology with S. cerevisiae gene, added by getModelFromHomology

1558. guanine transport (reversible) (y001176_REV)
   guanine [cytoplasm] + H+ [cytoplasm] => guanine [extracellular] + H+ [extracellular]
   Note: Reaction included due to orthology with S. cerevisiae gene, added by getModelFromHomology

1559. guanine transport (y001819)
   guanine [cytoplasm] => guanine [mitochondrion]
   Note: Modeling reaction required for intercellular transport, gene unknown

1560. guanine transport (reversible) (y001819_REV)
   guanine [mitochondrion] => guanine [cytoplasm]
   Note: Modeling reaction required for intercellular transport, gene unknown

1561. isopentenyl diphosphate transport (y001182)
   isopentenyl diphosphate [cytoplasm] => isopentenyl diphosphate [mitochondrion]
   Evidence: PMID 11583838
   Note: Modeling reaction required for intercellular transport, gene unknown

1562. isopentenyl diphosphate transport (reversible) (y001182_REV)
   isopentenyl diphosphate [mitochondrion] => isopentenyl diphosphate [cytoplasm]
   Evidence: PMID 11583838
   Note: Modeling reaction required for intercellular transport, gene unknown

1563. L-arganine transport (y001184)
   H+ [extracellular] + L-arginine [extracellular] => H+ [cytoplasm] + L-arginine [cytoplasm]
   Note: Reaction included due to orthology with S. cerevisiae gene, added by getModelFromHomology

1564. L-arganine transport (reversible) (y001184_REV)
   H+ [cytoplasm] + L-arginine [cytoplasm] => H+ [extracellular] + L-arginine [extracellular]
   Note: Reaction included due to orthology with S. cerevisiae gene, added by getModelFromHomology

1565. arginine transport (y001657)
   H+ [cytoplasm] + L-arginine [cytoplasm] => H+ [mitochondrion] + L-arginine [mitochondrion]
   Evidence: PMID 9874237
   Note: Modeling reaction required for intercellular transport, gene unknown

1566. L-asparagine transport (y001186)
   H+ [extracellular] + L-asparagine [extracellular] => H+ [cytoplasm] + L-asparagine [cytoplasm]
   Evidence: PMID 8660458
   Note: Reaction included due to orthology with S. cerevisiae gene, added by getModelFromHomology

1567. L-asparagine transport (reversible) (y001186_REV)
   H+ [cytoplasm] + L-asparagine [cytoplasm] => H+ [extracellular] + L-asparagine [extracellular]
   Evidence: PMID 8660458
   Note: Reaction included due to orthology with S. cerevisiae gene, added by getModelFromHomology

1568. L-asparagine transport (y001187)
   H+ [vacuole] + L-asparagine [cytoplasm] => H+ [cytoplasm] + L-asparagine [vacuole]
   Evidence: PMID 11274162
   Note: Reaction included due to orthology and bidirectional BLAST with S. cerevisiae gene, added by getModelFromHomology

1569. asparagine transport (y001658)
   L-asparagine [cytoplasm] => L-asparagine [mitochondrion]
   Note: Modeling reaction required for intercellular transport, gene unknown

1570. L-cystine transport (y001192)
   H+ [extracellular] + L-cysteine [extracellular] => H+ [cytoplasm] + L-cysteine [cytoplasm]
   Evidence: PMID 9573211
   Note: Reaction included due to orthology and bidirectional BLAST with S. cerevisiae gene, added by getModelFromHomology

1571. L-cystine transport (reversible) (y001192_REV)
   H+ [cytoplasm] + L-cysteine [cytoplasm] => H+ [extracellular] + L-cysteine [extracellular]
   Evidence: PMID 9573211
   Note: Reaction included due to orthology and bidirectional BLAST with S. cerevisiae gene, added by getModelFromHomology

1572. L-glutamine transport (y001197)
   H+ [vacuole] + L-glutamine [cytoplasm] => H+ [cytoplasm] + L-glutamine [vacuole]
   Evidence: PMID 11274162
   Note: Reaction included due to orthology and bidirectional BLAST with S. cerevisiae gene, added by getModelFromHomology

1573. L-glutamine transport (y001199)
   H+ [extracellular] + L-glutamine [extracellular] => H+ [cytoplasm] + L-glutamine [cytoplasm]
   Note: Reaction included due to orthology with S. cerevisiae gene, added by getModelFromHomology

1574. L-glutamine transport (reversible) (y001199_REV)
   H+ [cytoplasm] + L-glutamine [cytoplasm] => H+ [extracellular] + L-glutamine [extracellular]
   Note: Reaction included due to orthology with S. cerevisiae gene, added by getModelFromHomology

1575. L-glutamine transport (y001892)
   L-glutamine [cytoplasm] => L-glutamine [nucleus]
   Note: Modeling reaction required for intercellular transport, gene unknown

1576. L-glutamine transport (reversible) (y001892_REV)
   L-glutamine [nucleus] => L-glutamine [cytoplasm]
   Note: Modeling reaction required for intercellular transport, gene unknown

1577. L-histidine transport (y001201)
   H+ [extracellular] + L-histidine [extracellular] => H+ [cytoplasm] + L-histidine [cytoplasm]
   Note: Reaction included due to orthology and bidirectional BLAST with S. cerevisiae gene, added by getModelFromHomology

1578. L-histidine transport (reversible) (y001201_REV)
   H+ [cytoplasm] + L-histidine [cytoplasm] => H+ [extracellular] + L-histidine [extracellular]
   Note: Reaction included due to orthology and bidirectional BLAST with S. cerevisiae gene, added by getModelFromHomology

1579. L-histidine transport, mitochondrial (y001837)
   L-histidine [cytoplasm] => L-histidine [mitochondrion]
   Note: Modeling reaction required for intercellular transport, gene unknown

1580. L-leucine transport, vacuoluar (y001209)
   H+ [vacuole] + L-leucine [cytoplasm] => H+ [cytoplasm] + L-leucine [vacuole]
   Evidence: PMID 11274162
   Note: Reaction included due to orthology and bidirectional BLAST with S. cerevisiae gene, added by getModelFromHomology

1581. L-leucine transport (y001211)
   H+ [extracellular] + L-leucine [extracellular] => H+ [cytoplasm] + L-leucine [cytoplasm]
   Note: Reaction included due to orthology and bidirectional BLAST with S. cerevisiae gene, added by getModelFromHomology

1582. L-leucine transport (reversible) (y001211_REV)
   H+ [cytoplasm] + L-leucine [cytoplasm] => H+ [extracellular] + L-leucine [extracellular]
   Note: Reaction included due to orthology and bidirectional BLAST with S. cerevisiae gene, added by getModelFromHomology

1583. L-lysine transport (y001213)
   H+ [extracellular] + L-lysine [extracellular] => H+ [cytoplasm] + L-lysine [cytoplasm]
   Note: Reaction included due to orthology with S. cerevisiae gene, added by getModelFromHomology

1584. L-lysine transport (reversible) (y001213_REV)
   H+ [cytoplasm] + L-lysine [cytoplasm] => H+ [extracellular] + L-lysine [extracellular]
   Note: Reaction included due to orthology with S. cerevisiae gene, added by getModelFromHomology

1585. lysine transport (y001919)
   L-lysine [cytoplasm] => L-lysine [mitochondrion]
   Note: Modeling reaction required for intercellular transport, gene unknown

1586. L-phenylalanine transport (y001215)
   H+ [extracellular] + L-phenylalanine [extracellular] => H+ [cytoplasm] + L-phenylalanine [cytoplasm]
   Note: Reaction included due to orthology and bidirectional BLAST with S. cerevisiae gene, added by getModelFromHomology

1587. L-phenylalanine transport (reversible) (y001215_REV)
   H+ [cytoplasm] + L-phenylalanine [cytoplasm] => H+ [extracellular] + L-phenylalanine [extracellular]
   Note: Reaction included due to orthology and bidirectional BLAST with S. cerevisiae gene, added by getModelFromHomology

1588. phenylalanine transport (y002004)
   L-phenylalanine [cytoplasm] => L-phenylalanine [mitochondrion]
   Note: Modeling reaction required for intercellular transport, gene unknown

1589. L-proline transport (y001216)
   H+ [extracellular] + L-proline [extracellular] => H+ [cytoplasm] + L-proline [cytoplasm]
   Note: Reaction included due to orthology and bidirectional BLAST with S. cerevisiae gene, added by getModelFromHomology

1590. L-proline transport (reversible) (y001216_REV)
   H+ [cytoplasm] + L-proline [cytoplasm] => H+ [extracellular] + L-proline [extracellular]
   Note: Reaction included due to orthology and bidirectional BLAST with S. cerevisiae gene, added by getModelFromHomology

1591. L-proline transport (y001905)
   L-proline [cytoplasm] => L-proline [mitochondrion]
   Note: Modeling reaction required for intercellular transport, gene unknown

1592. L-proline transport (reversible) (y001905_REV)
   L-proline [mitochondrion] => L-proline [cytoplasm]
   Note: Modeling reaction required for intercellular transport, gene unknown

1593. L-serine transport (y001217)
   H+ [extracellular] + L-serine [extracellular] => H+ [cytoplasm] + L-serine [cytoplasm]
   Note: Reaction included due to orthology with S. cerevisiae gene, added by getModelFromHomology

1594. L-serine transport (reversible) (y001217_REV)
   H+ [cytoplasm] + L-serine [cytoplasm] => H+ [extracellular] + L-serine [extracellular]
   Note: Reaction included due to orthology with S. cerevisiae gene, added by getModelFromHomology

1595. L-serine transport (y001907)
   L-serine [cytoplasm] => L-serine [endoplasmic reticulum]
   Note: Modeling reaction required for intercellular transport, gene unknown

1596. L-serine transport (reversible) (y001907_REV)
   L-serine [endoplasmic reticulum] => L-serine [cytoplasm]
   Note: Modeling reaction required for intercellular transport, gene unknown

1597. serine transport (y002045)
   L-serine [cytoplasm] => L-serine [mitochondrion]
   Note: Modeling reaction required for intercellular transport, gene unknown

1598. serine transport (reversible) (y002045_REV)
   L-serine [mitochondrion] => L-serine [cytoplasm]
   Note: Modeling reaction required for intercellular transport, gene unknown

1599. L-serine transport, cytoplasm-ER membrane (y003545)
   L-serine [cytoplasm] => L-serine [endoplasmic reticulum membrane]
   Note: Modeling reaction required for intercellular transport, gene unknown

1600. L-serine transport, cytoplasm-ER membrane (reversible) (y003545_REV)
   L-serine [endoplasmic reticulum membrane] => L-serine [cytoplasm]
   Note: Modeling reaction required for intercellular transport, gene unknown

1601. L-threonine transport (y001218)
   H+ [extracellular] + L-threonine [extracellular] => H+ [cytoplasm] + L-threonine [cytoplasm]
   Evidence: PMID 9489675
   Note: Reaction included due to orthology and bidirectional BLAST with S. cerevisiae gene, added by getModelFromHomology

1602. L-threonine transport (reversible) (y001218_REV)
   H+ [cytoplasm] + L-threonine [cytoplasm] => H+ [extracellular] + L-threonine [extracellular]
   Evidence: PMID 9489675
   Note: Reaction included due to orthology and bidirectional BLAST with S. cerevisiae gene, added by getModelFromHomology

1603. threonine transport (y002072)
   L-threonine [cytoplasm] => L-threonine [mitochondrion]
   Note: Modeling reaction required for intercellular transport, gene unknown

1604. L-tryptophan transport (y001219)
   H+ [extracellular] + L-tryptophan [extracellular] => H+ [cytoplasm] + L-tryptophan [cytoplasm]
   Evidence: PMID 9573211
   Note: Reaction included due to orthology and bidirectional BLAST with S. cerevisiae gene, added by getModelFromHomology

1605. L-tryptophan transport (reversible) (y001219_REV)
   H+ [cytoplasm] + L-tryptophan [cytoplasm] => H+ [extracellular] + L-tryptophan [extracellular]
   Evidence: PMID 9573211
   Note: Reaction included due to orthology and bidirectional BLAST with S. cerevisiae gene, added by getModelFromHomology

1606. tryptophan transport (y002082)
   L-tryptophan [cytoplasm] => L-tryptophan [mitochondrion]
   Note: Modeling reaction required for intercellular transport, gene unknown

1607. L-tyrosine transport (y001221)
   H+ [vacuole] + L-tyrosine [cytoplasm] => H+ [cytoplasm] + L-tyrosine [vacuole]
   Evidence: PMID 15572352
   Note: Reaction included due to orthology and bidirectional BLAST with S. cerevisiae gene, added by getModelFromHomology

1608. L-tyrosine transport (y001223)
   H+ [extracellular] + L-tyrosine [extracellular] => H+ [cytoplasm] + L-tyrosine [cytoplasm]
   Note: Reaction included due to orthology and bidirectional BLAST with S. cerevisiae gene, added by getModelFromHomology

1609. L-tyrosine transport (reversible) (y001223_REV)
   H+ [cytoplasm] + L-tyrosine [cytoplasm] => H+ [extracellular] + L-tyrosine [extracellular]
   Note: Reaction included due to orthology and bidirectional BLAST with S. cerevisiae gene, added by getModelFromHomology

1610. tyrosine transport (y002086)
   L-tyrosine [cytoplasm] => L-tyrosine [mitochondrion]
   Note: Modeling reaction required for intercellular transport, gene unknown

1611. tyrosine transport (y002087)
   L-tyrosine [cytoplasm] => L-tyrosine [peroxisome]
   Note: Modeling reaction required for intercellular transport, gene unknown

1612. tyrosine transport (reversible) (y002087_REV)
   L-tyrosine [peroxisome] => L-tyrosine [cytoplasm]
   Note: Modeling reaction required for intercellular transport, gene unknown

1613. L-valine transport (y001224)
   H+ [extracellular] + L-valine [extracellular] => H+ [cytoplasm] + L-valine [cytoplasm]
   Note: Reaction included due to orthology and bidirectional BLAST with S. cerevisiae gene, added by getModelFromHomology

1614. L-valine transport (reversible) (y001224_REV)
   H+ [cytoplasm] + L-valine [cytoplasm] => H+ [extracellular] + L-valine [extracellular]
   Note: Reaction included due to orthology and bidirectional BLAST with S. cerevisiae gene, added by getModelFromHomology

1615. valine transport (y002093)
   L-valine [cytoplasm] => L-valine [mitochondrion]
   Note: Modeling reaction required for intercellular transport, gene unknown

1616. valine transport (reversible) (y002093_REV)
   L-valine [mitochondrion] => L-valine [cytoplasm]
   Note: Modeling reaction required for intercellular transport, gene unknown

1617. nicotinate transport (y001235)
   nicotinate [extracellular] => nicotinate [cytoplasm]
   Evidence: PMID 10869563
   Note: Reaction curated in iYali4.0

1618. nicotinate transport (reversible) (y001235_REV)
   nicotinate [cytoplasm] => nicotinate [extracellular]
   Evidence: PMID 10869563
   Note: Reaction curated in iYali4.0

1619. octadecanoate (n-C18:0) transport (y001236)
   stearate [cytoplasm] => stearate [peroxisome]
   Evidence: PMID 8993619
   Note: Modeling reaction required for intercellular transport, gene unknown

1620. octadecanoate (n-C18:0) transport (reversible) (y001236_REV)
   stearate [peroxisome] => stearate [cytoplasm]
   Evidence: PMID 8993619
   Note: Modeling reaction required for intercellular transport, gene unknown

1621. octadecanoate (n-C18:0) transport (reversible) (y001981_REV)
   stearate [cytoplasm] => stearate [extracellular]
   Note: Modeling reaction required for intercellular transport, gene unknown

1622. octadecanoate (n-C18:0) transport (y001981)
   stearate [extracellular] => stearate [cytoplasm]
   Note: Modeling reaction required for intercellular transport, gene unknown

1623. stearate transport, cytoplasm-ER membrane (y003512)
   stearate [cytoplasm] => stearate [endoplasmic reticulum membrane]
   Note: Modeling reaction required for intercellular transport, gene unknown

1624. stearate transport, cytoplasm-ER membrane (reversible) (y003512_REV)
   stearate [endoplasmic reticulum membrane] => stearate [cytoplasm]
   Note: Modeling reaction required for intercellular transport, gene unknown

1625. octadecanoate (n-C18:0) transport, cytoplasm-lipid particle (y003573)
   stearate [cytoplasm] => stearate [lipid particle]
   Note: Modeling reaction required for intercellular transport, gene unknown

1626. octadecanoate (n-C18:0) transport, cytoplasm-lipid particle (reversible) (y003573_REV)
   stearate [lipid particle] => stearate [cytoplasm]
   Note: Modeling reaction required for intercellular transport, gene unknown

1627. stearate transport, cell envelope-cytoplasm (reversible) (y003610_REV)
   stearate [cytoplasm] => stearate [cell envelope]
   Note: Modeling reaction required for intercellular transport, gene unknown

1628. stearate transport, cell envelope-cytoplasm (y003610)
   stearate [cell envelope] => stearate [cytoplasm]
   Note: Modeling reaction required for intercellular transport, gene unknown

1629. stearate transport, mitochondrial membrane-cytoplasm (reversible) (y003679_REV)
   stearate [cytoplasm] => stearate [mitochondrial membrane]
   Note: Modeling reaction required for intercellular transport, gene unknown

1630. stearate transport, mitochondrial membrane-cytoplasm (y003679)
   stearate [mitochondrial membrane] => stearate [cytoplasm]
   Note: Modeling reaction required for intercellular transport, gene unknown

1631. pantothenate transport (y001241)
   (R)-pantothenate [extracellular] + H+ [extracellular] => (R)-pantothenate [cytoplasm] + H+ [cytoplasm]
   Note: Reaction included due to bidirectional BLAST with S. cerevisiae gene, added by getModelFromHomology

1632. pantothenate transport (reversible) (y001241_REV)
   (R)-pantothenate [cytoplasm] + H+ [cytoplasm] => (R)-pantothenate [extracellular] + H+ [extracellular]
   Note: Reaction included due to bidirectional BLAST with S. cerevisiae gene, added by getModelFromHomology

1633. pentaprenyl diphosphate transport (y001242)
   pentaprenyl diphosphate [cytoplasm] => pentaprenyl diphosphate [mitochondrion]
   Evidence: PMID 11583838
   Note: Modeling reaction required for intercellular transport, gene unknown

1634. pentaprenyl diphosphate transport (reversible) (y001242_REV)
   pentaprenyl diphosphate [mitochondrion] => pentaprenyl diphosphate [cytoplasm]
   Evidence: PMID 11583838
   Note: Modeling reaction required for intercellular transport, gene unknown

1635. potassium transport (y001249)
   H+ [extracellular] + potassium [extracellular] => H+ [cytoplasm] + potassium [cytoplasm]
   Evidence: PMID 3043197
   Note: Reaction included due to orthology and bidirectional BLAST with S. cerevisiae gene, added by getModelFromHomology

1636. potassium transport (reversible) (y001249_REV)
   H+ [cytoplasm] + potassium [cytoplasm] => H+ [extracellular] + potassium [extracellular]
   Evidence: PMID 3043197
   Note: Reaction included due to orthology and bidirectional BLAST with S. cerevisiae gene, added by getModelFromHomology

1637. putrescine transport (y001251)
   H+ [cytoplasm] + putrescine [extracellular] => H+ [extracellular] + putrescine [cytoplasm]
   Evidence: PMID 9920864
   Note: Reaction included due to orthology with S. cerevisiae gene, added by getModelFromHomology

1638. putrescine transport (reversible) (y001251_REV)
   H+ [extracellular] + putrescine [cytoplasm] => H+ [cytoplasm] + putrescine [extracellular]
   Evidence: PMID 9920864
   Note: Reaction included due to orthology with S. cerevisiae gene, added by getModelFromHomology

1639. putrescine transport (y001252)
   H+ [vacuole] + putrescine [cytoplasm] => H+ [cytoplasm] + putrescine [vacuole]
   Evidence: PMID 11171066
   Note: Reaction included due to orthology with S. cerevisiae gene, added by getModelFromHomology

1640. putrescine transport (reversible) (y001252_REV)
   H+ [cytoplasm] + putrescine [vacuole] => H+ [vacuole] + putrescine [cytoplasm]
   Evidence: PMID 11171066
   Note: Reaction included due to orthology with S. cerevisiae gene, added by getModelFromHomology

1641. pyridoxine symport (y001253)
   H+ [extracellular] + pyridoxine [extracellular] => H+ [cytoplasm] + pyridoxine [cytoplasm]
   Evidence: PMID 12649274
   Note: Reaction included due to orthology with S. cerevisiae gene, added by getModelFromHomology

1642. pyridoxine symport (reversible) (y001253_REV)
   H+ [cytoplasm] + pyridoxine [cytoplasm] => H+ [extracellular] + pyridoxine [extracellular]
   Evidence: PMID 12649274
   Note: Reaction included due to orthology with S. cerevisiae gene, added by getModelFromHomology

1643. spermidine transport (y001260)
   H+ [cytoplasm] + spermidine [extracellular] => H+ [extracellular] + spermidine [cytoplasm]
   Evidence: PMID 17218313, 9920864
   Note: Reaction included due to orthology with S. cerevisiae gene, added by getModelFromHomology

1644. spermidine transport (reversible) (y001260_REV)
   H+ [extracellular] + spermidine [cytoplasm] => H+ [cytoplasm] + spermidine [extracellular]
   Evidence: PMID 17218313, 9920864
   Note: Reaction included due to orthology with S. cerevisiae gene, added by getModelFromHomology

1645. spermidine transport (y001261)
   H+ [vacuole] + spermidine [cytoplasm] => H+ [cytoplasm] + spermidine [vacuole]
   Evidence: PMID 11171066
   Note: Reaction included due to orthology with S. cerevisiae gene, added by getModelFromHomology

1646. spermidine transport (reversible) (y001261_REV)
   H+ [cytoplasm] + spermidine [vacuole] => H+ [vacuole] + spermidine [cytoplasm]
   Evidence: PMID 11171066
   Note: Reaction included due to orthology with S. cerevisiae gene, added by getModelFromHomology

1647. spermine transport (y001262)
   H+ [cytoplasm] + spermine [extracellular] => H+ [extracellular] + spermine [cytoplasm]
   Evidence: PMID 9920864
   Note: Reaction included due to orthology with S. cerevisiae gene, added by getModelFromHomology

1648. spermine transport (reversible) (y001262_REV)
   H+ [extracellular] + spermine [cytoplasm] => H+ [cytoplasm] + spermine [extracellular]
   Evidence: PMID 9920864
   Note: Reaction included due to orthology with S. cerevisiae gene, added by getModelFromHomology

1649. spermine transport (y001263)
   H+ [vacuole] + spermine [cytoplasm] => H+ [cytoplasm] + spermine [vacuole]
   Evidence: PMID 11171066
   Note: Reaction included due to orthology with S. cerevisiae gene, added by getModelFromHomology

1650. spermine transport (reversible) (y001263_REV)
   H+ [cytoplasm] + spermine [vacuole] => H+ [vacuole] + spermine [cytoplasm]
   Evidence: PMID 11171066
   Note: Reaction included due to orthology with S. cerevisiae gene, added by getModelFromHomology

1651. taurine transport (y001268)
   taurine [cytoplasm] => taurine [extracellular]
   Evidence: PMID 8293962
   Note: Modeling reaction required for intercellular transport, gene unknown

1652. taurine transport (reversible) (y001268_REV)
   taurine [extracellular] => taurine [cytoplasm]
   Evidence: PMID 8293962
   Note: Modeling reaction required for intercellular transport, gene unknown

1653. urea transport (y001273)
   2 H+ [extracellular] + urea [extracellular] => 2 H+ [cytoplasm] + urea [cytoplasm]
   Note: Reaction included due to orthology and bidirectional BLAST with S. cerevisiae gene, added by getModelFromHomology

1654. urea transport (reversible) (y001273_REV)
   2 H+ [cytoplasm] + urea [cytoplasm] => 2 H+ [extracellular] + urea [extracellular]
   Note: Reaction included due to orthology and bidirectional BLAST with S. cerevisiae gene, added by getModelFromHomology

1655. (1-3)-beta-D-glucan transport (y001543)
   (1-3)-beta-D-glucan [cell envelope] => (1-3)-beta-D-glucan [cytoplasm]
   Note: Modeling reaction required for intercellular transport, gene unknown

1656. (1-3)-beta-D-glucan transport (reversible) (y001543_REV)
   (1-3)-beta-D-glucan [cytoplasm] => (1-3)-beta-D-glucan [cell envelope]
   Note: Modeling reaction required for intercellular transport, gene unknown

1657. 1D-myo-inositol 1-phosphate transport (y001562)
   1D-myo-inositol 1-phosphate [endoplasmic reticulum] => 1D-myo-inositol 1-phosphate [cytoplasm]
   Note: Modeling reaction required for intercellular transport, gene unknown

1658. 1D-myo-inositol 1-phosphate transport (reversible) (y001562_REV)
   1D-myo-inositol 1-phosphate [cytoplasm] => 1D-myo-inositol 1-phosphate [endoplasmic reticulum]
   Note: Modeling reaction required for intercellular transport, gene unknown

1659. 2-dehydro-3-deoxy-D-arabino-heptonate7-phohsphate transport (y001567)
   7-phospho-2-dehydro-3-deoxy-D-arabino-heptonic acid [cytoplasm] => 7-phospho-2-dehydro-3-deoxy-D-arabino-heptonic acid [mitochondrion]
   Note: Modeling reaction required for intercellular transport, gene unknown

1660. 2-dehydro-3-deoxy-D-arabino-heptonate7-phohsphate transport (reversible) (y001567_REV)
   7-phospho-2-dehydro-3-deoxy-D-arabino-heptonic acid [mitochondrion] => 7-phospho-2-dehydro-3-deoxy-D-arabino-heptonic acid [cytoplasm]
   Note: Modeling reaction required for intercellular transport, gene unknown

1661. 2-dehydropantoate transport (y001568)
   2-dehydropantoate [cytoplasm] => 2-dehydropantoate [mitochondrion]
   Note: Modeling reaction required for intercellular transport, gene unknown

1662. 2-dehydropantoate transport (reversible) (y001568_REV)
   2-dehydropantoate [mitochondrion] => 2-dehydropantoate [cytoplasm]
   Note: Modeling reaction required for intercellular transport, gene unknown

1663. 2-isopropylmalate transport (y001573)
   2-isopropylmalate [cytoplasm] => 2-isopropylmalate [extracellular]
   Note: Modeling reaction required for intercellular transport, gene unknown

1664. 2-isopropylmalate transport (reversible) (y001573_REV)
   2-isopropylmalate [extracellular] => 2-isopropylmalate [cytoplasm]
   Note: Modeling reaction required for intercellular transport, gene unknown

1665. 2-isopropylmalate transport (y001574)
   2-isopropylmalate [cytoplasm] => 2-isopropylmalate [mitochondrion]
   Note: Modeling reaction required for intercellular transport, gene unknown

1666. 2-isopropylmalate transport (reversible) (y001574_REV)
   2-isopropylmalate [mitochondrion] => 2-isopropylmalate [cytoplasm]
   Note: Modeling reaction required for intercellular transport, gene unknown

1667. 2-methyl-1-butanol transport (y001575)
   2-methylbutanol [cytoplasm] => 2-methylbutanol [extracellular]
   Note: Modeling reaction required for intercellular transport, gene unknown

1668. 2-methyl-1-butanol transport (reversible) (y001575_REV)
   2-methylbutanol [extracellular] => 2-methylbutanol [cytoplasm]
   Note: Modeling reaction required for intercellular transport, gene unknown

1669. 2-methyl-1-butanol transport (y001576)
   2-methylbutanol [cytoplasm] => 2-methylbutanol [mitochondrion]
   Note: Modeling reaction required for intercellular transport, gene unknown

1670. 2-methyl-1-butanol transport (reversible) (y001576_REV)
   2-methylbutanol [mitochondrion] => 2-methylbutanol [cytoplasm]
   Note: Modeling reaction required for intercellular transport, gene unknown

1671. 2-methylbutanal transport (y001578)
   2-methylbutanal [cytoplasm] => 2-methylbutanal [extracellular]
   Note: Modeling reaction required for intercellular transport, gene unknown

1672. 2-methylbutanal transport (reversible) (y001578_REV)
   2-methylbutanal [extracellular] => 2-methylbutanal [cytoplasm]
   Note: Modeling reaction required for intercellular transport, gene unknown

1673. 2-methylbutanal transport (y001579)
   2-methylbutanal [cytoplasm] => 2-methylbutanal [mitochondrion]
   Note: Modeling reaction required for intercellular transport, gene unknown

1674. 2-methylbutanal transport (reversible) (y001579_REV)
   2-methylbutanal [mitochondrion] => 2-methylbutanal [cytoplasm]
   Note: Modeling reaction required for intercellular transport, gene unknown

1675. 2-methylpropanal transport (y001582)
   isobutyraldehyde [cytoplasm] => isobutyraldehyde [extracellular]
   Note: Modeling reaction required for intercellular transport, gene unknown

1676. 2-methylpropanal transport (reversible) (y001582_REV)
   isobutyraldehyde [extracellular] => isobutyraldehyde [cytoplasm]
   Note: Modeling reaction required for intercellular transport, gene unknown

1677. 2-methylpropanal transport (y001583)
   isobutyraldehyde [cytoplasm] => isobutyraldehyde [mitochondrion]
   Note: Modeling reaction required for intercellular transport, gene unknown

1678. 2-methylpropanal transport (reversible) (y001583_REV)
   isobutyraldehyde [mitochondrion] => isobutyraldehyde [cytoplasm]
   Note: Modeling reaction required for intercellular transport, gene unknown

1679. 2-oxobutanoate transporter (y001585)
   2-oxobutanoate [cytoplasm] => 2-oxobutanoate [mitochondrion]
   Note: Modeling reaction required for intercellular transport, gene unknown

1680. 2-oxobutanoate transporter (reversible) (y001585_REV)
   2-oxobutanoate [mitochondrion] => 2-oxobutanoate [cytoplasm]
   Note: Modeling reaction required for intercellular transport, gene unknown

1681. 2-phenylethanol transport (y001590)
   2-phenylethanol [extracellular] => 2-phenylethanol [cytoplasm]
   Note: Modeling reaction required for intercellular transport, gene unknown

1682. 2-phenylethanol transport (reversible) (y001590_REV)
   2-phenylethanol [cytoplasm] => 2-phenylethanol [extracellular]
   Note: Modeling reaction required for intercellular transport, gene unknown

1683. 2-phenylethanol transport (reversible) (y001591_REV)
   2-phenylethanol [cytoplasm] => 2-phenylethanol [mitochondrion]
   Note: Modeling reaction required for intercellular transport, gene unknown

1684. 2-phenylethanol transport (y001591)
   2-phenylethanol [mitochondrion] => 2-phenylethanol [cytoplasm]
   Note: Modeling reaction required for intercellular transport, gene unknown

1685. 3-carboxy-4-methyl-2-oxopentanoate transport (y001595)
   (2S)-2-isopropyl-3-oxosuccinate [cytoplasm] => (2S)-2-isopropyl-3-oxosuccinate [mitochondrion]
   Note: Modeling reaction required for intercellular transport, gene unknown